Tyrosine metabolism - Exiguobacterium sp. AT1b
KEGG pathway eat00350
Organism: Exiguobacterium sp. AT1b (Prokaryotes > Bacteria > Bacilli > Exiguobacterium)
The steps and any description are KEGG's general ones. This genome's genes are matched to them by orthology.
Class: Metabolism > Amino acid metabolism

## Reactions
  L-Tyrosine <=> 3-(4-Hydroxyphenyl)pyruvate. L-Tyrosine + 2-Oxoglutarate <=> 3-(4-Hydroxyphenyl)pyruvate + L-Glutamate (R00734, EC 2.6.1.1, 2.6.1.9). Catalysed by aspartate aminotransferase: EAT1b_3021; histidinol-phosphate aminotransferase: EAT1b_0084, EAT1b_0093.
  Tyramine => 4-Hydroxyphenylacetaldehyde. Tyramine + H2O + Oxygen <=> 4-Hydroxyphenylacetaldehyde + Ammonia + Hydrogen peroxide (R02382, EC 1.4.3.4). Catalysed by monoamine oxidase: EAT1b_2144.
  Succinate semialdehyde => Succinate. Succinate semialdehyde + NAD+ + H2O <=> Succinate + NADH + H+ (R00713, EC 1.2.1.16). Catalysed by succinate-semialdehyde dehydrogenase / glutarate-semialdehyde dehydrogenase: EAT1b_1461.
  Succinate semialdehyde => Succinate. Succinate semialdehyde + NADP+ + H2O <=> Succinate + NADPH + H+ (R00714, EC 1.2.1.16, 1.2.1.79). Catalysed by succinate-semialdehyde dehydrogenase / glutarate-semialdehyde dehydrogenase: EAT1b_1461.
  Dopamine => 3,4-Dihydroxyphenylacetaldehyde. Dopamine + H2O + Oxygen <=> 3,4-Dihydroxyphenylacetaldehyde + Ammonia + Hydrogen peroxide (R04300, EC 1.4.3.4). Catalysed by monoamine oxidase: EAT1b_2144.
  3-Methoxytyramine => 3-Methoxy-4-hydroxyphenylacetaldehyde. 3-Methoxytyramine + H2O + Oxygen <=> 3-Methoxy-4-hydroxyphenylacetaldehyde + Hydrogen peroxide + Ammonia (R04890, EC 1.4.3.4). Catalysed by monoamine oxidase: EAT1b_2144.
  L-Noradrenaline => 3,4-Dihydroxymandelaldehyde. L-Noradrenaline + H2O + Oxygen <=> 3,4-Dihydroxymandelaldehyde + Ammonia + Hydrogen peroxide (R02532, EC 1.4.3.4). Catalysed by monoamine oxidase: EAT1b_2144.
  L-Normetanephrine => 3-Methoxy-4-hydroxyphenylglycolaldehyde. L-Normetanephrine + H2O + Oxygen <=> 3-Methoxy-4-hydroxyphenylglycolaldehyde + Ammonia + Hydrogen peroxide (R04893, EC 1.4.3.4). Catalysed by monoamine oxidase: EAT1b_2144.
  L-Adrenaline => 3,4-Dihydroxymandelaldehyde. L-Adrenaline + H2O + Oxygen <=> 3,4-Dihydroxymandelaldehyde + Methylamine + Hydrogen peroxide (R02919, EC 1.4.3.4). Catalysed by monoamine oxidase: EAT1b_2144.
  L-Metanephrine => 3-Methoxy-4-hydroxyphenylglycolaldehyde. L-Metanephrine + H2O + Oxygen <=> 3-Methoxy-4-hydroxyphenylglycolaldehyde + Hydrogen peroxide + Methylamine (R04894, EC 1.4.3.4). Catalysed by monoamine oxidase: EAT1b_2144.
  3,4-Dihydroxyphenylethyleneglycol <=> 3,4-Dihydroxymandelaldehyde. 3,4-Dihydroxyphenylethyleneglycol + NAD+ <=> 3,4-Dihydroxymandelaldehyde + NADH + H+ (R04880, EC 1.1.1.1). Catalysed by acetaldehyde dehydrogenase / alcohol dehydrogenase: EAT1b_0155; alcohol dehydrogenase, propanol-preferring: EAT1b_1799.
